# Nitrogen metabolism - Vreelandella sp. F11
KEGG pathway vre00910
Organism: Vreelandella sp. F11 (Prokaryotes > Bacteria > other Gammaproteobacteria > Vreelandella)
Projected from a reference pathway through KEGG orthologs, so not all of it need apply to this organism.
Only part of this genome's gene assignments is listed here.
Class: Metabolism > Energy metabolism

The biological process of the nitrogen cycle is a complex interplay among different microorganisms catalyzing different reactions, where nitrogen is found in various oxidation states ranging from +5 in nitrate to -3 in ammonia. The core nitrogen cycle involves four reduction pathways and two oxidation pathways. Nitrogen fixation is the process of reducing atmospheric molecular nitrogen to ammonia, a biologically useful reduced form incorporated into amino acids and other vital compounds. The ability of fixing atmospheric nitrogen by the nitrogenase enzyme complex is present in restricted prokaryotes (diazotrophs). The other reduction pathways are assimilatory nitrate reduction and dissimilatory nitrate reduction both for conversion to ammonia, and denitrification. Denitrification is a respiration in which nitrate or nitrite is reduced as a terminal electron acceptor under low oxygen or anoxic conditions, producing gaseous nitrogen compounds (N2, NO and N2O) to the atmosphere. The two oxidation pathways are nitrification and anaerobic ammonium oxidation (anammox). Nitrification is the oxidation of ammonia (NH3) with oxygen into nitrite followed by the oxidation of nitrite into nitrate. The first step is performed by ammonia-oxidizing microorganisms (e.g., Nitrosomonas and Nitrosococcus) and the second step by nitrite-oxidizing microorganisms (e.g., Nitrobacter). Anammox is a biochemical process of oxidizing ammonium (NH4+) into dinitrogen gas (N2) using nitrite as an electron acceptor. It occurs in the anammoxosome, a membrane bound compartment inside the cytoplasm, of anammox bacteria (e.g., Planctomycetes).

Dissimilatory nitrate reduction, nitrate => ammonia (module M00530, complete in this genome):
1) Nitrate => Nitrite. Nitrite + Acceptor + H2O <=> Nitrate + Reduced acceptor (R00798, EC 1.7.99.-). Catalysed by nitrate reductase / nitrite oxidoreductase, beta subunit: narH (ACFIOZ_10260); nitrate reductase gamma subunit: narI (ACFIOZ_10270). Alternatively: Nitrate + Hydroquinone <=> Nitrite + Quinone + H2O (R09497, EC 1.7.5.1). Catalysed by nitrate reductase / nitrite oxidoreductase, beta subunit: narH; nitrate reductase gamma subunit: narI.
2) Nitrite => Ammonia. Ammonia + 3 NAD+ + 2 H2O <=> Nitrite + 3 NADH + 3 H+ (R00787, EC 1.7.1.15). Catalysed by nitrite reductase (NADH) small subunit: nirD (ACFIOZ_05085).

Further reactions:
* Ammonia => L-Glutamine. ATP + L-Glutamate + Ammonia <=> ADP + Orthophosphate + L-Glutamine (R00253, EC 6.3.1.2). Catalysed by glutamine synthetase: glnA (ACFIOZ_01205).
* L-Glutamate <=> Ammonia. L-Glutamate + NADP+ + H2O <=> 2-Oxoglutarate + Ammonia + NADPH + H+ (R00248, EC 1.4.1.13, 1.4.1.4). Catalysed by glutamate dehydrogenase (NADP+): gdhA (ACFIOZ_20130); glutamate synthase (NADPH) large chain: gltB (ACFIOZ_03640).
* L-Glutamine => L-Glutamate. 2 L-Glutamate + NADP+ <=> L-Glutamine + 2-Oxoglutarate + NADPH + H+ (R00114, EC 1.4.1.13). Catalysed by glutamate synthase (NADPH) large chain: gltB.
* HCO3- + Cyanate => Carbamate. Cyanate + H+ + HCO3- <=> CO2 + Carbamate (R03546, EC 4.2.1.104). Catalysed by cyanate lyase: cynS (ACFIOZ_06155).

Modules complete in this genome:
* Dissimilatory nitrate reduction, nitrate => ammonia (M00530)
